One subsystem of AGORA2 Clostridioides difficile QCD 37x79, a genome-scale metabolic model of Clostridioides difficile QCD 37x79, version 2.01: 14 reactions and 33 genes.

- cellobiose + H2O => 2 D-glucose in the cytosol. 1,4-beta-D-Glucan glucohydrolase (EC 3.2.1.21), encoded by AEC_RS0205730 or AEC_RS0216885 or AEC_RS0217085 or WP_009887803.1 or AEC_RS0203595. MetaNetX MNXR6106.
- H2O + alpha-Methyl-D-glucoside <=> D-glucose + methanol in the cytosol. beta-glucosidase (methyl-alpha-D-glucoside) (EC 3.2.1.21), encoded by AEC_RS0205730 or WP_009887803.1 or AEC_RS0217085 or AEC_RS0216885 or AEC_RS0203595. MetaNetX MNXR94312.
- H2O + beta-Methylglucoside <=> D-glucose + methanol in the cytosol. beta-glucosidase (EC 3.2.1.21), encoded by AEC_RS0216885 or AEC_RS0217085 or WP_009887803.1 or AEC_RS0205730 or AEC_RS0203595. MetaNetX MNXR94313.
- Maltose + phosphate <=> beta D-Glucose 1-phosphate + D-glucose in the cytosol. Maltose phosphorylase (EC 2.4.1.8), encoded by (WP_009893513.1 or AEC_RS0212560 or AEC_RS0217110) and (AEC_RS0217110 or AEC_RS0212560). MetaNetX MNXR93724.
- phosphate + Trehalose <=> beta D-Glucose 1-phosphate + D-glucose in the cytosol. alpha,alpha-Trehalose:orthophosphate beta-D-glucosyltransferase (EC 2.4.1.64), encoded by (WP_009893513.1 or AEC_RS0212560 or AEC_RS0217110) and (AEC_RS0212560 or AEC_RS0217110). MetaNetX MNXR93767.
- 2 Sucrose <=> 1F-beta-D-Fructosylsucrose + D-glucose in the cytosol. Sucrose:sucrose 1F-beta-D-fructosyltransferase, encoded by KNZ77_RS17825 or AEC_RS0219530.
- H2O + Sucrose 6-phosphate => D-Fructose + D-Glucose 6-phosphate in the cytosol. beta-fructofuranosidase (EC 3.2.1.26), encoded by AEC_RS0210805. MetaNetX MNXR82862.
- ADP alpha-D-glucoside(2-) => ADP + Glycogen + H+ in the cytosol. glycogen synthase (ADPGlc) (EC 2.4.1.21), encoded by AEC_RS0206075. MetaNetX MNXR80378.
- Glycogen + phosphate => D-Glucose 1-phosphate in the cytosol. glycogen phosphorylase, encoded by AEC_RS0206080 or WP_009892829.1. MetaNetX MNXR93939.
- 3-Phospho-D-glyceroyl phosphate + D-Glucose 1-phosphate <=> 3-Phospho-D-glycerate + Alpha-D-Glucose 1,6-bisphosphate in the cytosol. 3 phospho D glyceroyl phosphate alpha D glucose 1 phosphate 6 phosphotransferase, encoded by WP_009891452.1 or AEC_RS0218765. MetaNetX MNXR33785.
- H2O + Maltose => 2 D-glucose in the cytosol. Alpha-Glucosidase (EC 3.2.1.20), encoded by (WP_009888301.1 or WP_009891419.1 or AEC_RS0216730) or (WP_009891407.1 or AEC_RS0216445 or WP_009893662.1 or AEC_RS0216835 or AEC_RS0214450). KEGG R00028; MetaNetX MNXR101350.
- H2O + Maltose 6-phosphate => D-Glucose 6-phosphate + D-glucose in the cytosol. maltose-6-phosphate hydrolase (EC 3.2.1.122), encoded by AEC_RS0207980 or AEC_RS0216675 or AEC_RS0205965 or AEC_RS0214155 or KNZ77_RS04645. MetaNetX MNXR93691.
- Acetyl-CoA + Maltose <=> Acetyl-maltose + CoA in the cytosol. maltose O-acetyltransferase (EC 2.3.1.79), encoded by WP_009888695.1 or WP_009889561.1 or AEC_RS0206005. MetaNetX MNXR3392.
- H2O + alpha,alpha-Trehalose 6-phosphate => D-Glucose 6-phosphate + D-glucose in the cytosol. trehalose-6-phosphate hydrolase (EC 3.2.1.93), encoded by AEC_RS0216865. MetaNetX MNXR93690.

Genes: AEC_RS0205730, AEC_RS0216885, AEC_RS0217085, WP_009887803.1, AEC_RS0203595, AEC_RS0210805, WP_009891452.1, AEC_RS0218765, AEC_RS0206080, WP_009892829.1, AEC_RS0206075, WP_009888301.1, WP_009891419.1, AEC_RS0216730, WP_009891407.1, AEC_RS0216445, WP_009893662.1, AEC_RS0216835, AEC_RS0214450, AEC_RS0207980, AEC_RS0216675, AEC_RS0205965, AEC_RS0214155, KNZ77_RS04645, WP_009888695.1, WP_009889561.1, AEC_RS0206005, WP_009893513.1, AEC_RS0212560, AEC_RS0217110, KNZ77_RS17825, AEC_RS0219530, AEC_RS0216865

Subsystem: Starch and sucrose metabolism